One subsystem of ARA (lmarmiesse/TIMViz), a genome-scale metabolic model of Arabidopsis thaliana: 6 reactions and 8 genes.

1. L-ASPARTATE-OXID-RXN, EC 1.4.3.16
   oxygen + L-aspartate => H+ + hydrogen peroxide + α-iminosuccinate  (cytosol)
   Genes: AO

2. QUINOLINATE-SYNTHA-RXN, EC 2.5.1.72
   dihydroxyacetone phosphate + α-iminosuccinate => 2 H2O + quinolinate + pI  (cytosol)
   Genes: QS

3. QUINOPRIBOTRANS-RXN, EC 2.4.2.19
   2 H+ + quinolinate + 5-phospho-α-D-ribose 1-diphosphate => diphosphate + β-nicotinate D-ribonucleotide + CO2  (cytosol)
   Genes: GQT-2458 or GQT-2457 or GQT-2456 or QPT

4. NICONUCADENYLYLTRAN-RXN, EC 2.7.7.18
   H+ + β-nicotinate D-ribonucleotide + ATP => diphosphate + nicotinate adenine dinucleotide  (cytosol)
   Genes: NMNAT or NMNAT

5. NAD-SYNTH-GLN-RXN, EC 6.3.5.1
   L-glutamine + H2O + nicotinate adenine dinucleotide + ATP => H+ + diphosphate + NAD+ + L-glutamate + AMP  (cytosol)
   Genes: AT1G55090 or AT1G55090

6. NAD-SYNTH-NH3-RXN, EC 6.3.1.5
   ammonia + nicotinate adenine dinucleotide + ATP => diphosphate + NAD+ + AMP  (cytosol)

Genes: NMNAT, QS, AT1G55090, GQT-2458, GQT-2457, GQT-2456, QPT, AO

Subsystem: NAD biosynthesis I (from aspartate)